Cardiolipin Biosynthesis CL(11:0/11:0/a-17:0/i-18:0) (SMP0224956)

Organism: Homo sapiens
Category: Metabolite Pathway / Metabolic

Summary
Cardiolipin (CL) is an important component of the inner mitochondrial membrane where it constitutes about 20% of the total lipid composition. It is essential for the optimal function of numerous enzymes that are involved in mitochondrial energy metabolism (Wikipedia). Cardiolipin biosynthesis occurs mainly in the mitochondria, but there also exists an alternative synthesis route for CDP-diacylglycerol that takes place in the endoplasmic reticulum. This second route may supplement this pathway. All membrane-localized enzymes are coloured dark green in the image. First, dihydroxyacetone phosphate (or glycerone phosphate) from glycolysis is used by the cytosolic enzyme glycerol-3-phosphate dehydrogenase [NAD(+)] to synthesize sn-glycerol 3-phosphate. Second, the mitochondrial outer membrane enzyme glycerol-3-phosphate acyltransferase esterifies an acyl-group to the sn-1 position of sn-glycerol 3-phosphate to form 1-acyl-sn-glycerol 3-phosphate (lysophosphatidic acid or LPA). Third, the enzyme 1-acyl-sn-glycerol-3-phosphate acyltransferase converts LPA into phosphatidic acid (PA or 1,2-diacyl-sn-glycerol 3-phosphate) by esterifying an acyl-group to the sn-2 position of the glycerol backbone. PA is then transferred to the inner mitochondrial membrane to continue cardiolipin synthesis. Fourth, magnesium-dependent phosphatidate cytidylyltransferase catalyzes the conversion of PA into CDP-diacylglycerol. Fifth, CDP-diacylglycerol--glycerol-3-phosphate 3-phosphatidyltransferase synthesizes phosphatidylglycerophosphate (PGP). Sixth, phosphatidylglycerophosphatase and protein-tyrosine phosphatase dephosphorylates PGP to form phosphatidylglycerol (PG). Last, cardiolipin synthase catalyzes the synthesis of cardiolipin by transferring a phosphatidyl group from a second CDP-diacylglycerol to PG. It requires a divalent metal cation cofactor.

Proteins
Glycerol-3-phosphate dehydrogenase [NAD(+)], cytoplasmic (GPD1, P21695); 1-Acyl-sn-glycerol-3-phosphate acyltransferase epsilon (AGPAT5, Q9NUQ2); Phosphatidate cytidylyltransferase 2 (CDS2, O95674); CDP-diacylglycerol--glycerol-3-phosphate 3-phosphatidyltransferase, mitochondrial (PGS1, Q32NB8); Phosphatidylglycerophosphatase and protein-tyrosine phosphatase 1 (PTPMT1, Q8WUK0); Cardiolipin synthase (CRLS1, Q9UJA2); Glycerol-3-phosphate acyltransferase

Genes in the diagram
GPAM

Metabolites
CDP-DG(a-17:0/i-18:0); Coenzyme A; Cytidine monophosphate; Cytidine triphosphate; Dihydroxyacetone phosphate; Glycerol 3-phosphate; Hydrogen Ion; NAD; NADH; PG(16:0/16:0); Phosphate; Pyrophosphate; Undecanoyl-CoA; Water

Reactions among these elements
1. Dihydroxyacetone phosphate + NADH => Glycerol 3-phosphate + NAD; catalyst: Glycerol-3-phosphate dehydrogenase [NAD(+)], cytoplasmic (GPD1)

References
PMID 16678169, PMID 21173190, PMID 22409430, PMID 16460752, PMID 24549054, PMID 7772607, PMID 14702039, PMID 17974005